Pathway: Lipopolysaccharide biosynthesis - Mannheimia pernigra ZY170218
KEGG pathway mann00540
Organism: Mannheimia pernigra ZY170218 (Prokaryotes > Bacteria > other Gammaproteobacteria > Mannheimia)
Genes are placed on KEGG's reference pathway by orthology. The organism may not use every step.
Only part of this genome's gene assignments is listed here.
Class: Metabolism > Glycan biosynthesis and metabolism

Lipopolysaccharide (LPS) is the major component of the outer membrane of Gram-negative bacteria consisting of three domains: a hydrophobic anchor called lipid A, a non-repeating core oligosaccharide (OS) and a repetitive glycan polymer called O-antigen or O-polysaccharide (O-PS). The enzymes for the biosynthesis of lipid A are well conserved among Gram-negative bacterial species. The core OS connecting lipid A with O-antigen is divided into inner and outer parts. Five core types, K-12 and R1-R4, are identified in Escherichia coli, with the common inner part composed of Kdo (ketodeoxyoctulosonic acid) and Hep (heptose) residues and the outer part made of various sugar residues. O-antigen is the most variable part used for serotyping of pathogenic Escherichia coli, where about 170 types are known. All three domains are involved in toxicity, pathogenicity, antimicrobial resistance and other activities.

## KDO2-lipid A biosynthesis, Raetz pathway, LpxL-LpxM type (module M00060, complete in this genome)
(1) UDP-N-acetyl-alpha-D-glucosamine => UDP-3-O-(3-hydroxytetradecanoyl)-N-acetylglucosamine. (3R)-3-Hydroxytetradecanoyl-[acyl-carrier protein] + UDP-N-acetyl-alpha-D-glucosamine <=> Acyl-carrier protein + UDP-3-O-(3-hydroxytetradecanoyl)-N-acetylglucosamine (R04567, EC 2.3.1.129). Catalysed by UDP-N-acetylglucosamine acyltransferase: lpxA (GM695_06125).
(2) UDP-3-O-(3-hydroxytetradecanoyl)-N-acetylglucosamine => UDP-3-O-(3-hydroxytetradecanoyl)-D-glucosamine. UDP-3-O-(3-hydroxytetradecanoyl)-N-acetylglucosamine + H2O <=> UDP-3-O-(3-hydroxytetradecanoyl)-D-glucosamine + Acetate (R04587, EC 3.5.1.108). Catalysed by UDP-3-O-[3-hydroxymyristoyl] N-acetylglucosamine deacetylase: lpxC (GM695_04030).
(3) UDP-3-O-(3-hydroxytetradecanoyl)-D-glucosamine => UDP-2,3-bis(3-hydroxytetradecanoyl)glucosamine. UDP-3-O-(3-hydroxytetradecanoyl)-D-glucosamine + (3R)-3-Hydroxytetradecanoyl-[acyl-carrier protein] <=> UDP-2,3-bis(3-hydroxytetradecanoyl)glucosamine + Acyl-carrier protein (R04550, EC 2.3.1.191). Catalysed by UDP-3-O-[3-hydroxymyristoyl] glucosamine N-acyltransferase: lpxD (GM695_06135).
(4) UDP-2,3-bis(3-hydroxytetradecanoyl)glucosamine => Lipid X. UDP-2,3-bis(3-hydroxytetradecanoyl)glucosamine + H2O <=> UMP + Lipid X (R04549, EC 3.6.1.54). Catalysed by UDP-2,3-diacylglucosamine hydrolase: lpxH (GM695_03145).
(5) UDP-2,3-bis(3-hydroxytetradecanoyl)glucosamine + Lipid X => Lipid A disaccharide. UDP-2,3-bis(3-hydroxytetradecanoyl)glucosamine + Lipid X <=> UDP + Lipid A disaccharide (R04606, EC 2.4.1.182). Catalysed by lipid-A-disaccharide synthase: lpxB (GM695_01150).
(6) Lipid A disaccharide => 2,3,2'3'-Tetrakis(3-hydroxytetradecanoyl)-D-glucosaminyl-1,6-beta-D-glucosamine 1,4'-bisphosphate. ATP + Lipid A disaccharide <=> ADP + 2,3,2'3'-Tetrakis(3-hydroxytetradecanoyl)-D-glucosaminyl-1,6-beta-D-glucosamine 1,4'-bisphosphate (R04657, EC 2.7.1.130). Catalysed by tetraacyldisaccharide 4'-kinase: lpxK (GM695_04805).
(7) 2,3,2'3'-Tetrakis(3-hydroxytetradecanoyl)-D-glucosaminyl-1,6-beta-D-glucosamine 1,4'-bisphosphate => 3-Deoxy-D-manno-octulosonyl-lipid IV(A). 2,3,2'3'-Tetrakis(3-hydroxytetradecanoyl)-D-glucosaminyl-1,6-beta-D-glucosamine 1,4'-bisphosphate + CMP-3-deoxy-D-manno-octulosonate <=> 3-Deoxy-D-manno-octulosonyl-lipid IV(A) + CMP (R04658, EC 2.4.99.12). Catalysed by 3-deoxy-D-manno-octulosonic-acid transferase: GM695_05460.
(8) 3-Deoxy-D-manno-octulosonyl-lipid IV(A) => KDO2-lipid IVA. 3-Deoxy-D-manno-octulosonyl-lipid IV(A) + CMP-3-deoxy-D-manno-octulosonate <=> KDO2-lipid IVA + CMP (R05074, EC 2.4.99.13). Catalysed by 3-deoxy-D-manno-octulosonic-acid transferase: GM695_05460.
(9) KDO2-lipid IVA => Lauroyl-KDO2-lipid IV(A). Dodecanoyl-[acyl-carrier protein] + KDO2-lipid IVA <=> Lauroyl-KDO2-lipid IV(A) + Acyl-carrier protein (R05146, EC 2.3.1.241). Catalysed by Kdo2-lipid IVA lauroyltransferase/acyltransferase: lpxL (GM695_09470).
(10) Lauroyl-KDO2-lipid IV(A) => KDO2-lipid A. Tetradecanoyl-[acp] + Lauroyl-KDO2-lipid IV(A) <=> KDO2-lipid A + Acyl-carrier protein (R05075, EC 2.3.1.243). Catalysed by lauroyl-Kdo2-lipid IVA myristoyltransferase: lpxM (GM695_10395).

## Further reactions
3-Deoxy-D-manno-octulosonyl-lipid IV(A) => 4-O-Phospho-alpha-Kdo-(2->6)-lipid IVA. 3-Deoxy-D-manno-octulosonyl-lipid IV(A) + ATP <=> 4-O-Phospho-alpha-Kdo-(2->6)-lipid IVA + ADP (R09767, EC 2.7.1.166). Catalysed by 3-deoxy-D-manno-octulosonic acid kinase: GM695_05575.
(9Z)-Hexadec-9-enoyl-KDO2-lipid IV(A) => Palmitoleoyl-myristoyl-KDO2-lipid A. Tetradecanoyl-[acp] + (9Z)-Hexadec-9-enoyl-KDO2-lipid IV(A) <=> Palmitoleoyl-myristoyl-KDO2-lipid A + Acyl-carrier protein (R12197, EC 2.3.1.243). Catalysed by lauroyl-Kdo2-lipid IVA myristoyltransferase: lpxM.
Octadecanoyl-[acyl-carrier protein] + H. pylori KDO2-lipid IVA <=> Stearoyl-KDO2-lipid IVA + Acyl-carrier protein (R12193, EC 2.3.1.-). Catalysed by Kdo2-lipid IVA lauroyltransferase/acyltransferase: lpxL.
3-Deoxy-D-manno-octulosonyl-lipid IV(A) + CMP-3-deoxy-D-manno-octulosonate <=> Di[3-deoxy-D-manno-octulosonyl]-lipid IV(A) + CMP (R06285, EC 2.4.99.13). Catalysed by 3-deoxy-D-manno-octulosonic-acid transferase: GM695_05460.

## Other genes on the map
rfaC (GM695_03620): lipopolysaccharide heptosyltransferase RfaC [K02841; EC 2.4.99.23]
waaF (GM695_03615): lipopolysaccharide heptosyltransferase II [K02843; EC 2.4.99.24]
GM695_00505: O-antigen ligase family protein [K02847; EC 2.4.99.26]

## Modules complete in this genome
KDO2-lipid A biosynthesis, Raetz pathway, LpxL-LpxM type (M00060)
